Chloroalkane and chloroalkene degradation in Lactobacillus crispatus
Subsystem of Lactobacillus crispatus strain UMNLC3 (Tjmoutinho/Lactobacillus), a genome-scale metabolic model of Lactobacillus crispatus. It holds 3 reactions and 2 genes.
The model file names no subsystems; reactions are grouped by the subsystem or pathway that their identifiers have in BiGG, VMH, KEGG or MetaCyc, so a group may be only a fragment of its pathway.

1. trans-3-Chloro-2-propene-1-ol:NAD+ oxidoreductase, EC 1.1.1.1
   NAD + trans-3-Chloro-2-propene-1-ol <=> NADH + H+ + 3-Chloroallyl aldehyde  (cytosol)
   Genes: 47770__SBML_DOTDSBML_DOT__peg_._73

2. cis-3-Chloro-2-propene-1-ol:NAD+ oxidoreductase, EC 1.1.1.1
   NAD + cis-3-Chloro-2-propene-1-ol <=> NADH + H+ + cis-3-Chloroallyl aldehyde  (cytosol)
   Genes: 47770__SBML_DOTDSBML_DOT__peg_._73

3. dichloromethane chloride-lyase (adding H2O; chloride-hydrolysing; formaldehyde-forming), EC 4.5.1.3
   H2O + Dichloromethane <=> Formaldehyde + 2 H+ + 2 Cl-  (cytosol)
   Genes: 47770__SBML_DOTDSBML_DOT__peg_._1210